A KEGG organism pathway
Organism: Mycolicibacterium austroafricanum (Prokaryotes > Bacteria > Actinomycetota > Mycolicibacterium)
Derived from the reference map by orthology, which does not show that the pathway is active here.
Only part of this genome's gene assignments is listed here. (part 2 of 2)

## Further reactions
  Acetaldehyde <=> Acetate. Acetaldehyde + NADP+ + H2O <=> Acetate + NADPH + H+ (R00711, EC 1.2.1.-). Catalysed by aldehyde dehydrogenase: JN090_06025.
  Ethylene <=> Ethylene oxide. Ethylene + Oxygen + NADH + H+ <=> Ethylene oxide + NAD+ + H2O (R05444, EC 1.14.13.69). Catalysed by alkene monooxygenase beta subunit: JN090_29445.
  Glycolate <=> Glyoxylate. Glycolate + Oxygen <=> Glyoxylate + Hydrogen peroxide (R00475, EC 1.1.3.15). Catalysed by glycolate dehydrogenase FAD-linked subunit: JN090_21630.
  Glycolate <=> Glyoxylate. Glycolate + Acceptor <=> Glyoxylate + Reduced acceptor (R00476, EC 1.1.99.14). Catalysed by glycolate dehydrogenase FAD-linked subunit: JN090_21630.
  Succinate + 2-Hydroxy-2,4-pentadienoate <=> 2-Hydroxy-6-oxonona-2,4-diene-1,9-dioate. 2-Hydroxy-2,4-pentadienoate + Succinate <=> 2-Hydroxy-6-oxonona-2,4-diene-1,9-dioate + H2O (R02603, EC 3.7.1.14). Catalysed by 2-hydroxy-6-oxonona-2,4-dienedioate hydrolase: JN090_20315.
  Pyruvate <=> Phosphoenolpyruvate. ATP + Pyruvate <=> ADP + Phosphoenolpyruvate (R00200, EC 2.7.1.40). Catalysed by pyruvate kinase: JN090_02050, pyk (JN090_13250).
  Phosphoenolpyruvate <=> Enolpyruvoyl-2-diphospho-5'-guanosine. Phosphoenolpyruvate + GTP <=> Enolpyruvoyl-2-diphospho-5'-guanosine + Diphosphate (R12646, EC 2.7.7.105). Catalysed by 2-phospho-L-lactate/phosphoenolpyruvate guanylyltransferase: cofC.
  Dehydro coenzyme F420-0 <=> Coenzyme F420-0. Coenzyme F420-0 + FMN <=> Dehydro coenzyme F420-0 + Reduced FMN (R12720, EC 1.3.8.17). Catalysed by dehydro coenzyme F420 reductase / coenzyme F420-0:L-glutamate ligase / coenzyme F420-1:gamma-L-glutamate ligase: JN090_07560.
  Pyruvate <=> Acetyl-CoA. Pyruvate + CoA + NAD+ <=> Acetyl-CoA + CO2 + NADH + H+ (R00209, EC 1.2.1.104). Catalysed by pyruvate dehydrogenase E1 component subunit alpha: pdhA (JN090_05785); pyruvate dehydrogenase E1 component: aceE (JN090_19060); dihydrolipoyl dehydrogenase: lpdA (JN090_02815); pyruvate dehydrogenase E2 component (dihydrolipoyllysine-residue acetyltransferase): JN090_05795, sucB (JN090_17860).
  Oxaloacetate <=> Phosphoenolpyruvate. GTP + Oxaloacetate <=> GDP + Phosphoenolpyruvate + CO2 (R00431, EC 4.1.1.32). Catalysed by phosphoenolpyruvate carboxykinase (GTP): JN090_18935.
  Oxaloacetate <=> Phosphoenolpyruvate. ITP + Oxaloacetate <=> IDP + Phosphoenolpyruvate + CO2 (R00726, EC 4.1.1.32). Catalysed by phosphoenolpyruvate carboxykinase (GTP): JN090_18935.
  L-Glutamate <=> L-Glutamine. 2 L-Glutamate + NADP+ <=> L-Glutamine + 2-Oxoglutarate + NADPH + H+ (R00114, EC 1.4.1.13). Catalysed by glutamate synthase (NADPH) large chain: gltB.
  2-Oxoglutarate <=> Succinyl-CoA. 2-Oxoglutarate + CoA + NAD+ <=> Succinyl-CoA + CO2 + NADH + H+ (R08549, EC 1.2.1.105). Catalysed by dihydrolipoyl dehydrogenase: lpdA; multifunctional 2-oxoglutarate metabolism enzyme: JN090_21695.
  4-Aminobutanoate <=> Succinate semialdehyde. 4-Aminobutanoate + 2-Oxoglutarate <=> Succinate semialdehyde + L-Glutamate (R01648, EC 2.6.1.19). Catalysed by 4-aminobutyrate aminotransferase / (S)-3-amino-2-methylpropionate transaminase / 5-aminovalerate transaminase: gabT.
  L-Glutamate <=> L-Glutamyl-tRNA(Glu). tRNA(Glu) + L-Glutamate + ATP <=> L-Glutamyl-tRNA(Glu) + Diphosphate + AMP (R05578, EC 6.1.1.17). Catalysed by glutamyl-tRNA synthetase: JN090_09615, gluQRS (JN090_27815).
  (S)-4-Amino-5-oxopentanoate <=> 5-Aminolevulinate. 5-Aminolevulinate <=> (S)-4-Amino-5-oxopentanoate (R02272, EC 5.4.3.8). Catalysed by glutamate-1-semialdehyde 2,1-aminomutase: hemL (JN090_03320).
  5-Aminolevulinate <=> Porphobilinogen. 2 5-Aminolevulinate <=> Porphobilinogen + 2 H2O (R00036, EC 4.2.1.24). Catalysed by porphobilinogen synthase: hemB (JN090_03085).
  Porphobilinogen <=> Hydroxymethylbilane. 4 Porphobilinogen + H2O <=> Hydroxymethylbilane + 4 Ammonia (R00084, EC 2.5.1.61). Catalysed by hydroxymethylbilane synthase: hemC (JN090_03075).
  Uroporphyrinogen III <=> Precorrin 2. 2 S-Adenosyl-L-methionine + Uroporphyrinogen III <=> 2 S-Adenosyl-L-homocysteine + Precorrin 2 (R03194, EC 2.1.1.107). Catalysed by uroporphyrin-III C-methyltransferase / precorrin-2 dehydrogenase / sirohydrochlorin ferrochelatase: cobA (JN090_10640).
  Precorrin 2 <=> Sirohydrochlorin. Precorrin 2 + NAD+ <=> Sirohydrochlorin + NADH + H+ (R03947, EC 1.3.1.76). Catalysed by uroporphyrin-III C-methyltransferase / precorrin-2 dehydrogenase / sirohydrochlorin ferrochelatase: cobA.
  Isocitrate <=> Glyoxylate. Isocitrate <=> Succinate + Glyoxylate (R00479, EC 4.1.3.1). Catalysed by isocitrate/methylisocitrate lyase: aceA.
  D-Fructose 6-phosphate <=> D-Fructose 1,6-bisphosphate. Diphosphate + D-Fructose 6-phosphate <=> Orthophosphate + D-Fructose 1,6-bisphosphate (R00764, EC 2.7.1.90). Catalysed by ATP-dependent phosphofructokinase / diphosphate-dependent phosphofructokinase: JN090_09530.
  2-Phospho-D-glycerate <=> 3-Phospho-D-glycerate (R01518, EC 5.4.2.11). Catalysed by 2,3-bisphosphoglycerate-dependent phosphoglycerate mutase: JN090_02990.
  alpha-D-Glucose 6-phosphate <=> beta-D-Fructose 6-phosphate (R02740, EC 5.3.1.9). Catalysed by glucose-6-phosphate isomerase: pgi.
  Formaldehyde <=> Formate. 2 Formaldehyde + H2O <=> Formate + Methanol (R00614, EC 1.2.98.1). Catalysed by formaldehyde dismutase / methanol dehydrogenase: mdo (JN090_27385).
  S-(Hydroxymethyl)glutathione <=> S-Formylglutathione. S-(Hydroxymethyl)glutathione + NAD+ <=> S-Formylglutathione + NADH + H+ (R06983, EC 1.1.1.284). Catalysed by S-(hydroxymethyl)glutathione dehydrogenase / alcohol dehydrogenase: JN090_25655.
  Ectoine <=> 5-Hydroxyectoine. Ectoine + 2-Oxoglutarate + Oxygen <=> 5-Hydroxyectoine + Succinate + CO2 (R08050, EC 1.14.11.55). Catalysed by ectoine hydroxylase: thpD (JN090_26435).
  3-Oxopimeloyl-CoA <=> Glutaryl-CoA. 3-Oxopimeloyl-CoA + CoA <=> Glutaryl-CoA + Acetyl-CoA (R05586, EC 2.3.1.16). Catalysed by acetyl-CoA acyltransferase: JN090_20515, JN090_26375.
  Xanthine <=> Urate. Xanthine + NAD+ + H2O <=> Urate + NADH + H+ (R02103, EC 1.17.1.4). Catalysed by xanthine dehydrogenase YagS FAD-binding subunit: JN090_09335.
  Ammonia <=> L-Glutamine. ATP + L-Glutamate + Ammonia <=> ADP + Orthophosphate + L-Glutamine (R00253, EC 6.3.1.2). Catalysed by glutamine synthetase: JN090_01940.
  Acrylic acid <=> Acrylamide. Acrylic acid + Ammonia <=> Acrylamide + H2O (R05551, EC 3.5.1.4). Catalysed by amidase: JN090_10090.
  Acrylamide <=> Acrylonitrile. Acrylamide <=> Acrylonitrile + H2O (R05379, EC 4.2.1.84). Catalysed by nitrile hydratase subunit alpha: nthA (JN090_29185); nitrile hydratase subunit beta: nthB (JN090_29190).
  Thiosulfate <=> Sulfite. Thiosulfate + Cyanide ion <=> Sulfite + Thiocyanate (R01931, EC 2.8.1.1). Catalysed by thiosulfate/3-mercaptopyruvate sulfurtransferase: JN090_25340, JN090_26660.
  O-Phospho-L-serine <=> L-Serine. O-Phospho-L-serine + H2O <=> L-Serine + Orthophosphate (R00582, EC 3.1.3.3). Catalysed by phosphoserine phosphatase: serB (JN090_09360).
  Ethanol <=> Acetaldehyde. Ethanol + NADP+ <=> Acetaldehyde + NADPH + H+ (R00746, EC 1.1.1.2). Catalysed by alcohol dehydrogenase (NADP+): JN090_09345.
  Ethanol <=> Acetaldehyde. Ethanol + NAD+ <=> Acetaldehyde + NADH + H+ (R00754, EC 1.1.1.1). Catalysed by alcohol dehydrogenase: JN090_02190; S-(hydroxymethyl)glutathione dehydrogenase / alcohol dehydrogenase: JN090_25655; acetaldehyde dehydrogenase / alcohol dehydrogenase: adhE; alcohol dehydrogenase, propanol-preferring: adhP (JN090_06030), JN090_14645, JN090_27240.
  D-Fructose 1-phosphate <=> Glycerone phosphate. D-Fructose 1-phosphate <=> Glycerone phosphate + D-Glyceraldehyde (R02568, EC 4.1.2.13). Catalysed by fructose-bisphosphate aldolase, class I: JN090_15915; fructose-bisphosphate aldolase, class II: fbaA.
  alpha-D-Glucose <=> beta-D-Glucose (R01602, EC 5.1.3.3). Catalysed by aldose 1-epimerase: JN090_02080, JN090_10035.
  beta-D-Glucose <=> beta-D-Glucose 6-phosphate. ATP + beta-D-Glucose <=> ADP + beta-D-Glucose 6-phosphate (R01600, EC 2.7.1.2). Catalysed by glucokinase: JN090_05000.
  beta-D-Glucose <=> beta-D-Glucose 6-phosphate. Polyphosphate + beta-D-Glucose <=> Polyphosphate + beta-D-Glucose 6-phosphate (R02187, EC 2.7.1.63). Catalysed by polyphosphate glucokinase: JN090_11425.
  alpha-D-Glucose <=> alpha-D-Glucose 6-phosphate. ATP + alpha-D-Glucose <=> ADP + alpha-D-Glucose 6-phosphate (R01786, EC 2.7.1.2). Catalysed by glucokinase: JN090_05000.
  alpha-D-Glucose <=> alpha-D-Glucose 6-phosphate. Polyphosphate + alpha-D-Glucose <=> Polyphosphate + alpha-D-Glucose 6-phosphate (R02189, EC 2.7.1.63). Catalysed by polyphosphate glucokinase: JN090_11425.
  D-Glucose 1-phosphate <=> alpha-D-Glucose 6-phosphate (R00959, EC 5.4.2.2). Catalysed by phosphoglucomutase: JN090_08700.
  Butanal <=> Butanoyl-CoA. Butanal + CoA + NAD+ <=> Butanoyl-CoA + NADH + H+ (R01172, EC 1.2.1.10). Catalysed by acetaldehyde dehydrogenase / alcohol dehydrogenase: adhE.
  myo-Inositol <=> 2,4,6/3,5-Pentahydroxycyclohexanone. myo-Inositol + NAD+ <=> 2,4,6/3,5-Pentahydroxycyclohexanone + NADH + H+ (R01183, EC 1.1.1.18). Catalysed by myo-inositol 2-dehydrogenase / D-chiro-inositol 1-dehydrogenase: JN090_19575.
  2,4,6/3,5-Pentahydroxycyclohexanone <=> 3D-3,5/4-Trihydroxycyclohexane-1,2-dione. 2,4,6/3,5-Pentahydroxycyclohexanone <=> 3D-3,5/4-Trihydroxycyclohexane-1,2-dione + H2O (R02782, EC 4.2.1.44). Catalysed by inosose dehydratase: JN090_16655.
  2-Deoxy-5-keto-D-gluconic acid <=> 2-Deoxy-5-keto-D-gluconic acid 6-phosphate. 2-Deoxy-5-keto-D-gluconic acid + ATP <=> 2-Deoxy-5-keto-D-gluconic acid 6-phosphate + ADP (R05661, EC 2.7.1.92). Catalysed by 5-dehydro-2-deoxygluconokinase: iolC (JN090_19555).
  (25S)-3-Oxocholest-4-en-26-oyl-CoA <=> 3-Oxocholest-4,24-dien-26-oyl-CoA. (25S)-3-Oxocholest-4-en-26-oyl-CoA + Acceptor <=> 3-Oxocholest-4,24-dien-26-oyl-CoA + Reduced acceptor (R13463, EC 1.3.99.-). Catalysed by 3-oxocholest-4-en-26-oyl-CoA dehydrogenase beta subunit: JN090_25870.
  Pyridoxamine <=> Pyridoxal. Pyridoxamine + H2O + Oxygen <=> Pyridoxal + Ammonia + Hydrogen peroxide (R01710, EC 1.4.3.5). Catalysed by pyridoxamine 5'-phosphate oxidase: pdxH (JN090_24915).
  Pyridoxine <=> Pyridoxal. Pyridoxine + Oxygen <=> Pyridoxal + Hydrogen peroxide (R01711, EC 1.4.3.5). Catalysed by pyridoxamine 5'-phosphate oxidase: pdxH.
  L-Homoserine <=> L-Aspartate 4-semialdehyde. L-Homoserine + NAD+ <=> L-Aspartate 4-semialdehyde + NADH + H+ (R01773, EC 1.1.1.3). Catalysed by homoserine dehydrogenase: JN090_21250.
  L-Homoserine <=> L-Aspartate 4-semialdehyde. L-Homoserine + NADP+ <=> L-Aspartate 4-semialdehyde + NADPH + H+ (R01775, EC 1.1.1.3). Catalysed by homoserine dehydrogenase: JN090_21250.
  (S)-Lactate <=> Pyruvate. (S)-Lactate + NAD+ <=> Pyruvate + NADH + H+ (R00703, EC 1.1.1.27). Catalysed by L-lactate dehydrogenase: JN090_01710.
  meso-2,6-Diaminoheptanedioate <=> L-Lysine. meso-2,6-Diaminoheptanedioate <=> L-Lysine + CO2 (R00451, EC 4.1.1.20). Catalysed by diaminopimelate decarboxylase: lysA (JN090_21255).
  L-Fuculose 1-phosphate <=> (S)-Lactaldehyde + Glycerone phosphate. L-Fuculose 1-phosphate <=> Glycerone phosphate + (S)-Lactaldehyde (R02262, EC 4.1.2.17). Catalysed by L-fuculose-phosphate aldolase: JN090_01790.
  7-Methyl-3-oxo-6-octenoyl-CoA <=> 5-Methylhex-4-enoyl-CoA + Acetyl-CoA. 7-Methyl-3-oxo-6-octenoyl-CoA + CoA <=> 5-Methylhex-4-enoyl-CoA + Acetyl-CoA (R08091, EC 2.3.1.16). Catalysed by acetyl-CoA acyltransferase: JN090_20515, JN090_26375.
  (2E)-5-Methylhexa-2,4-dienoyl-CoA <=> 3-Hydroxy-5-methylhex-4-enoyl-CoA. (2E)-5-Methylhexa-2,4-dienoyl-CoA + H2O <=> 3-Hydroxy-5-methylhex-4-enoyl-CoA (R08093, EC 4.2.1.17). Catalysed by enoyl-CoA hydratase: JN090_22740.
  5-Methyl-3-oxo-4-hexenoyl-CoA <=> 3-Methylcrotonyl-CoA. 5-Methyl-3-oxo-4-hexenoyl-CoA + CoA <=> 3-Methylcrotonyl-CoA + Acetyl-CoA (R08095, EC 2.3.1.16). Catalysed by acetyl-CoA acyltransferase: JN090_20515, JN090_26375.
  2,3,4,5-Tetrahydrodipicolinate <=> N-Succinyl-2-L-amino-6-oxoheptanedioate. Succinyl-CoA + 2,3,4,5-Tetrahydrodipicolinate + H2O <=> CoA + N-Succinyl-2-L-amino-6-oxoheptanedioate (R04365, EC 2.3.1.117). Catalysed by 2,3,4,5-tetrahydropyridine-2,6-dicarboxylate N-succinyltransferase: dapD (JN090_21900).
  N-Succinyl-LL-2,6-diaminoheptanedioate <=> N-Succinyl-2-L-amino-6-oxoheptanedioate. N-Succinyl-LL-2,6-diaminoheptanedioate + 2-Oxoglutarate <=> N-Succinyl-2-L-amino-6-oxoheptanedioate + L-Glutamate (R04475, EC 2.6.1.17). Catalysed by N-succinyldiaminopimelate aminotransferase: JN090_25150.
  Chloroacetaldehyde <=> Chloroacetic acid. Chloroacetaldehyde + NAD+ + H2O <=> Chloroacetic acid + NADH + H+ (R05286, EC 1.2.1.3). Catalysed by aldehyde dehydrogenase (NAD+): JN090_00535, JN090_09010, JN090_10155, JN090_13600, JN090_18745, JN090_20260, JN090_24565, JN090_25620, JN090_26075.
  Chloroacetic acid <=> Glycolate. Chloroacetic acid + H2O <=> Glycolate + Hydrochloric acid (R05287, EC 3.8.1.2). Catalysed by 2-haloacid dehalogenase: JN090_00550.
  trans-3-Chloro-2-propene-1-ol <=> trans-3-Chloroallyl aldehyde. trans-3-Chloro-2-propene-1-ol + NAD+ <=> trans-3-Chloroallyl aldehyde + NADH + H+ (R05233, EC 1.1.1.1). Catalysed by alcohol dehydrogenase: JN090_02190; S-(hydroxymethyl)glutathione dehydrogenase / alcohol dehydrogenase: JN090_25655; acetaldehyde dehydrogenase / alcohol dehydrogenase: adhE; alcohol dehydrogenase, propanol-preferring: adhP, JN090_14645, JN090_27240.
  trans-3-Chloroallyl aldehyde <=> trans-3-Chloroacrylic acid. trans-3-Chloroallyl aldehyde + H2O <=> trans-3-Chloroacrylic acid + 2 H+ (R05237, EC 1.2.1.3). Catalysed by aldehyde dehydrogenase (NAD+): JN090_00535, JN090_09010, JN090_10155, JN090_13600, JN090_18745, JN090_20260, JN090_24565, JN090_25620, JN090_26075.
  cis-3-Chloro-2-propene-1-ol <=> cis-3-Chloroallyl aldehyde. cis-3-Chloro-2-propene-1-ol + NAD+ <=> cis-3-Chloroallyl aldehyde + NADH + H+ (R05234, EC 1.1.1.1). Catalysed by alcohol dehydrogenase: JN090_02190; S-(hydroxymethyl)glutathione dehydrogenase / alcohol dehydrogenase: JN090_25655; acetaldehyde dehydrogenase / alcohol dehydrogenase: adhE; alcohol dehydrogenase, propanol-preferring: adhP, JN090_14645, JN090_27240.
  cis-3-Chloroallyl aldehyde <=> cis-3-Chloroacrylic acid. cis-3-Chloroallyl aldehyde + H2O <=> cis-3-Chloroacrylic acid + 2 H+ (R05238, EC 1.2.1.3). Catalysed by aldehyde dehydrogenase (NAD+): JN090_00535, JN090_09010, JN090_10155, JN090_13600, JN090_18745, JN090_20260, JN090_24565, JN090_25620, JN090_26075.
  Benzoylacetyl-CoA <=> Benzoyl-CoA. Benzoylacetyl-CoA + CoA <=> Benzoyl-CoA + Acetyl-CoA (R05506, EC 2.3.1.16). Catalysed by acetyl-CoA acyltransferase: JN090_20515, JN090_26375.
  Phenylpropanoate <=> cis-3-(Carboxy-ethyl)-3,5-cyclo-hexadiene-1,2-diol. Phenylpropanoate + Oxygen + NADH + H+ <=> cis-3-(Carboxy-ethyl)-3,5-cyclo-hexadiene-1,2-diol + NAD+ (R06782, EC 1.14.12.19). Catalysed by 3-phenylpropionate/trans-cinnamate dioxygenase ferredoxin reductase component: JN090_26100.
  Vinyl chloride <=> Chloroethylene oxide. Vinyl chloride + NADH + H+ + Oxygen <=> Chloroethylene oxide + NAD+ + H2O (R11901, EC 1.14.13.69). Catalysed by alkene monooxygenase beta subunit: JN090_29445.
  1-Hydroxymethylnaphthalene <=> 1-Naphthaldehyde. 1-Hydroxymethylnaphthalene + NAD+ <=> 1-Naphthaldehyde + NADH + H+ (R06917, EC 1.1.1.1). Catalysed by alcohol dehydrogenase: JN090_02190; S-(hydroxymethyl)glutathione dehydrogenase / alcohol dehydrogenase: JN090_25655; acetaldehyde dehydrogenase / alcohol dehydrogenase: adhE; alcohol dehydrogenase, propanol-preferring: adhP, JN090_14645, JN090_27240.
  (2-Naphthyl)methanol <=> 2-Naphthaldehyde. (2-Naphthyl)methanol + NAD+ <=> 2-Naphthaldehyde + NADH + H+ (R06927, EC 1.1.1.1). Catalysed by alcohol dehydrogenase: JN090_02190; S-(hydroxymethyl)glutathione dehydrogenase / alcohol dehydrogenase: JN090_25655; acetaldehyde dehydrogenase / alcohol dehydrogenase: adhE; alcohol dehydrogenase, propanol-preferring: adhP, JN090_14645, JN090_27240.
  Phenylacetonitrile <=> 2-Phenylacetamide. Phenylacetonitrile + H2O <=> 2-Phenylacetamide (R07854, EC 4.2.1.84). Catalysed by nitrile hydratase subunit alpha: nthA; nitrile hydratase subunit beta: nthB.
  2-Phenylacetamide <=> Phenylacetic acid. 2-Phenylacetamide + H2O <=> Phenylacetic acid + Ammonia (R02540, EC 3.5.1.4). Catalysed by amidase: JN090_10090.
  Bromoxynil <=> 3,5-Dibromo-4-hydroxybenzamide. Bromoxynil + H2O <=> 3,5-Dibromo-4-hydroxybenzamide (R07780, EC 4.2.1.84). Catalysed by nitrile hydratase subunit alpha: nthA; nitrile hydratase subunit beta: nthB.
  Thiobenzamide <=> Thiobenzamide S-oxide. Thiobenzamide + Oxygen + NADPH + H+ <=> Thiobenzamide S-oxide + NADP+ + H2O (R07836, EC 1.14.13.-). Catalysed by monooxygenase: JN090_28425.
  Thiobenzamide S-oxide <=> Thiobenzamide S,S-dioxide. Thiobenzamide S-oxide + NADPH + H+ + Oxygen <=> Thiobenzamide S,S-dioxide + NADP+ + H2O (R07837, EC 1.14.13.-). Catalysed by monooxygenase: JN090_28425.
  Benzonitrile <=> Benzamide. Benzonitrile + H2O <=> Benzamide (R05596, EC 4.2.1.84). Catalysed by nitrile hydratase subunit alpha: nthA; nitrile hydratase subunit beta: nthB.
  Benzamide <=> Benzoate. Benzamide + H2O <=> Benzoate + Ammonia (R05590, EC 3.5.1.4). Catalysed by amidase: JN090_10090.
  Trinitrotoluene <=> 4-Hydroxylamino-2,6-dinitrotoluene. Trinitrotoluene + 2 NADPH + 2 H+ <=> 4-Hydroxylamino-2,6-dinitrotoluene + 2 NADP+ + H2O (R08014, EC 1.-.-.-). Catalysed by N-ethylmaleimide reductase: JN090_25145.
  Trinitrotoluene <=> 4-Hydroxylamino-2,6-dinitrotoluene. Trinitrotoluene + 2 NADH + 2 H+ <=> 4-Hydroxylamino-2,6-dinitrotoluene + 2 NAD+ + H2O (R08017, EC 1.-.-.-). Catalysed by N-ethylmaleimide reductase: JN090_25145.
  Trinitrotoluene <=> 2-Hydroxylamino-4,6-dinitrotoluene. Trinitrotoluene + 2 NADH + 2 H+ <=> 2-Hydroxylamino-4,6-dinitrotoluene + 2 NAD+ + H2O (R08042, EC 1.-.-.-). Catalysed by N-ethylmaleimide reductase: JN090_25145.
  Links (R)-(+)-Citronellal and Citronellate. (R)-(+)-Citronellal + NAD+ + H2O <=> Citronellate + NADH + H+ (R08087, EC 1.2.1.-). Catalysed by citronellol/citronellal dehydrogenase: JN090_07780.
  Links (S)-(-)-Citronellal and Citronellate. (S)-(-)-Citronellal + NAD+ + H2O <=> Citronellate + NADH + H+ (R08096, EC 1.2.1.-). Catalysed by citronellol/citronellal dehydrogenase: JN090_07780.
  1D-chiro-Inositol <=> 1-Keto-D-chiro-inositol. 1D-chiro-Inositol + NAD+ <=> 1-Keto-D-chiro-inositol + NADH + H+ (R09951, EC 1.1.1.369). Catalysed by myo-inositol 2-dehydrogenase / D-chiro-inositol 1-dehydrogenase: JN090_19575.
  Links beta-Citronellol and (R)-(+)-Citronellal. beta-Citronellol + NAD+ <=> (R)-(+)-Citronellal + NADH + H+ (R10125, EC 1.1.1.-). Catalysed by citronellol/citronellal dehydrogenase: JN090_07780.
  Links (-)-Citronellol and (S)-(-)-Citronellal. (-)-Citronellol + NAD+ <=> (S)-(-)-Citronellal + NADH + H+ (R10126, EC 1.1.1.-). Catalysed by citronellol/citronellal dehydrogenase: JN090_07780.
  3,24-Dioxocholest-4-en-26-oyl-CoA <=> 3-Oxochol-4-en-24-oyl-CoA. 3,24-Dioxocholest-4-en-26-oyl-CoA + CoA <=> 3-Oxochol-4-en-24-oyl-CoA + Propanoyl-CoA (R13467, EC 2.3.1.16). Catalysed by acetyl-CoA acyltransferase: JN090_20515, JN090_26375.
  3,22-Dioxochol-4-en-24-oyl-CoA <=> 3-Oxopregnene-20-carboxyl-CoA. 3,22-Dioxochol-4-en-24-oyl-CoA + CoA <=> 3-Oxopregnene-20-carboxyl-CoA + Acetyl-CoA (R13471, EC 2.3.1.16). Catalysed by acetyl-CoA acyltransferase: JN090_20515, JN090_26375.
  3-[(3aS,4S,5R,7aS)-5-Hydroxy-7a-methyl-1-oxooctahydro-1H-inden-4-yl]-3-oxopropanoyl-CoA <=> (3aS,4S,5R,7aS)-5-Hydroxy-7a-methyl-1-oxooctahydro-1H-indene-4-carboxyl-CoA + Acetyl-CoA. 3-[(3aS,4S,5R,7aS)-5-Hydroxy-7a-methyl-1-oxooctahydro-1H-inden-4-yl]-3-oxopropanoyl-CoA + CoA <=> (3aS,4S,5R,7aS)-5-Hydroxy-7a-methyl-1-oxooctahydro-1H-indene-4-carboxyl-CoA + Acetyl-CoA (R13479, EC 2.3.1.16). Catalysed by acetyl-CoA acyltransferase: JN090_20515, JN090_26375.
  9-Carboxy-6-methyl-3,7-dioxononanoyl-CoA <=> 7-Carboxy-4-methyl-5-oxoheptanoyl-CoA. 9-Carboxy-6-methyl-3,7-dioxononanoyl-CoA + CoA <=> 7-Carboxy-4-methyl-5-oxoheptanoyl-CoA + Acetyl-CoA (R13483, EC 2.3.1.16). Catalysed by acetyl-CoA acyltransferase: JN090_20515, JN090_26375.
  Triuret <=> 1-Carboxybiuret. Triuret + H2O <=> 1-Carboxybiuret + Ammonia (R13636, EC 3.5.2.-). Catalysed by triuret hydrolase: JN090_14545.

## Other genes on the map
  JN090_22200: CoA transferase [K01796; EC 5.1.99.4]

Name of this pathway: Microbial metabolism in diverse environments - Mycolicibacterium austroafricanum
KEGG pathway maus01120

## Modules complete in this genome
  Ectoine biosynthesis, aspartate => ectoine (M00033)
  Pentose phosphate pathway, non-oxidative phase, fructose-6P => ribose-5P (M00007)
  Assimilatory sulfate reduction, sulfate => H2S (M00176)
  Trans-cinnamate degradation, trans-cinnamate => acetyl-CoA (M00545)
  Phosphate acetyltransferase-acetate kinase pathway, acetyl-CoA => acetate (M00579)
  CAM (Crassulacean acid metabolism), dark (M00168)
